One subsystem of AGORA2 Parabacteroides goldsteinii ERR2230163, a genome-scale metabolic model of Parabacteroides goldsteinii ERR2230163, version 2.01: 11 reactions and 10 genes.
Reactions are grouped by the subsystem they have in other AGORA2 strains.

1. 3,4-Dihydroxy-2-butanone-4-phosphate synthase, EC 4.1.99.12
   D-ribulose 5-phosphate(2-) => 3,4-dihydroxy-2-butanone 4-phosphate + Formate + proton  (cytoplasm)
   Genes: ERR2230163.contigs.RAST.CDS.4413 and (ERR2230163.contigs.RAST.CDS.4961 or ERR2230163.contigs.RAST.CDS.4413)

2. riboflavin synthase, EC 2.5.1.9
   4-(1-D-Ribitylamino)-5-aminouracil + 3,4-dihydroxy-2-butanone 4-phosphate => 6,7-Dimethyl-8-(1-D-ribityl)lumazine + 2 Water + hydrogenphosphate  (cytoplasm)
   Genes: ERR2230163.contigs.RAST.CDS.2656

3. riboflavin synthase, EC 2.5.1.9
   2 6,7-Dimethyl-8-(1-D-ribityl)lumazine => 4-(1-D-Ribitylamino)-5-aminouracil + Riboflavin  (cytoplasm)
   Genes: ERR2230163.contigs.RAST.CDS.1383

4. Riboflavin Kinase, EC 2.7.1.26
   ATP + Riboflavin => ADP + FMN + proton  (cytoplasm)
   Genes: ERR2230163.contigs.RAST.CDS.4879 and ERR2230163.contigs.RAST.CDS.4879

5. FMN Adenylyltransferase, EC 2.7.7.2
   ATP + FMN + proton => Flavin adenine dinucleotide oxidized + Diphosphate  (cytoplasm)
   Genes: ERR2230163.contigs.RAST.CDS.4879 and ERR2230163.contigs.RAST.CDS.4879

6. Ferroxidase, EC 1.16.3.1
   4 Fe2+ + 4 proton + O2 => 4 Fe3+ + 2 Water  (cytoplasm)
   Genes: ERR2230163.contigs.RAST.CDS.66

7. GTP cyclohydrolase II, EC 3.5.4.25
   GTP + 3 Water => 2,5-Diamino-6-hydroxy-4-(5-phosphoribosylamino)-pyrimidine + Formate + 2 proton + Diphosphate  (cytoplasm)
   Genes: ERR2230163.contigs.RAST.CDS.4413

8. diaminohydroxyphosphoribosylaminopyrimidine deaminase, EC 3.5.4.26
   2,5-Diamino-6-hydroxy-4-(5-phosphoribosylamino)-pyrimidine + Water + proton => 5-Amino-6-(5-phosphoribosylamino)uracil + Ammonium  (cytoplasm)
   Genes: ERR2230163.contigs.RAST.CDS.3769 and ERR2230163.contigs.RAST.CDS.3769

9. 5-amino-6-(5-phosphoribosylamino)uracil reductase, EC 1.1.1.193
   5-Amino-6-(5-phosphoribosylamino)uracil + proton + Nicotinamide adenine dinucleotide phosphate - reduced => 5-Amino-6-(5-phosphoribitylamino)uracil + Nicotinamide adenine dinucleotide phosphate  (cytoplasm)
   Genes: ERR2230163.contigs.RAST.CDS.3769

10. pyrimidine phosphatase, EC 3.1.3.-
   5-Amino-6-(5-phosphoribitylamino)uracil + Water => 4-(1-D-Ribitylamino)-5-aminouracil + hydrogenphosphate  (cytoplasm)

11. GTP diphosphokinase, EC 2.7.6.5
   ATP + GTP => AMP + Guanosine 3-diphosphate 5-triphosphate + proton  (cytoplasm)
   Genes: ERR2230163.contigs.RAST.CDS.2185 or ERR2230163.contigs.RAST.CDS.226 or ERR2230163.contigs.RAST.CDS.1189

Genes: ERR2230163.contigs.RAST.CDS.3769, ERR2230163.contigs.RAST.CDS.4413, ERR2230163.contigs.RAST.CDS.4961, ERR2230163.contigs.RAST.CDS.66, ERR2230163.contigs.RAST.CDS.4879, ERR2230163.contigs.RAST.CDS.2185, ERR2230163.contigs.RAST.CDS.226, ERR2230163.contigs.RAST.CDS.1189, ERR2230163.contigs.RAST.CDS.2656, ERR2230163.contigs.RAST.CDS.1383

Subsystem: Vitamin B2 metabolism